Valine, leucine, and isoleucine metabolism in Streptococcus mutans TCI 256
Subsystem of AGORA2 Streptococcus mutans TCI 256, a genome-scale metabolic model of Streptococcus mutans TCI 256, version 2.01. It holds 26 reactions and 24 genes.

1. (R)-2,3-Dihydroxy-3-methylpentanoate:NADP+ oxidoreductase, EC 1.1.1.86
   (R)-2,3-Dihydroxy-3-methylpentanoate + Nicotinamide adenine dinucleotide phosphate <=> (R)-3-Hydroxy-3-methyl-2-oxopentanoate + proton + Nicotinamide adenine dinucleotide phosphate - reduced  (cytosol)
   Genes: (ilvC [WP_002262760.1] or KAU_RS0100985) or (KAU_RS0100985 or ilvC [WP_002262760.1])

2. (S)-2-Aceto-2-hydroxybutanoate isomerase, EC 1.1.1.86, 5.4.99.3
   (S)-2-Aceto-2-hydroxybutanoate <=> (R)-3-Hydroxy-3-methyl-2-oxopentanoate  (cytosol)
   Genes: (ilvC [WP_002262760.1] or KAU_RS0100985) or (KAU_RS0100985 or ilvC [WP_002262760.1])

3. acyl-CoA dehydrogenase (Isobutiryl-CoA), EC 1.3.8.1
   2 isobutyryl-CoA(4-) + O2 => 2 2-Methylprop-2-enoyl-CoA + 2 Water  (cytosol)
   Genes: KAU_RS0104315

4. dihydroxy-acid dehydratase (2,3-dihydroxy-3-methylbutanoate), EC 4.2.1.9
   (R)-2,3-Dihydroxy-3-methylbutanoate => 3-methyl-2-oxobutanoate + Water  (cytosol)
   Genes: KAU_RS0109460 or ilvD [WP_002268685.1]

5. 3-methyl-2-oxobutanoate synthase, EC 2.3.3.13, 4.1.3.12
   3-Carboxy-3-hydroxy-4-methylpentanoate + Coenzyme A + proton <=> 3-methyl-2-oxobutanoate + Acetyl-CoA + Water  (cytosol)
   Genes: I6L88_RS02730 [WP_002264341.1] or KAU_RS0106205

6. Valine Transaminase, EC 2.6.1.42, 2.6.1.6
   2-Oxoglutarate + L-valine <=> 3-methyl-2-oxobutanoate + L-glutamate  (cytosol)
   Genes: KAU_RS0105460

7. Isoleucine Transaminase, EC 2.6.1.42
   2-Oxoglutarate + L-isoleucine <=> 3-methyl-2-oxopentanoate + L-glutamate  (cytosol)
   Genes: KAU_RS0105460

8. 2-oxoisovalerate dehydrogenase (acylating; 3-methyl-2-oxopentanoate), EC 1.2.1.25
   3-methyl-2-oxopentanoate + Coenzyme A + Nicotinamide adenine dinucleotide => 2-methylbutanoyl-CoA(4-) + Carbon dioxide + Nicotinamide adenine dinucleotide - reduced  (cytosol)

9. (S)-2-methylbutanoyl-CoA:oxygen 2,3-oxidoreductase, EC 1.3.8.1
   2 2-methylbutanoyl-CoA(4-) + O2 => 2 2-methylcrotonoyl-CoA(4-) + 2 Water  (cytosol)
   Genes: KAU_RS0104315

10. Leucine Transaminase, EC 2.6.1.42, 2.6.1.6, 2.6.1.67
   2-Oxoglutarate + L-leucine <=> 4-methyl-2-oxopentanoate + L-glutamate  (cytosol)
   Genes: KAU_RS0105460

11. 2-oxoisovalerate dehydrogenase (acylating; 4-methyl-2-oxopentaoate), EC 1.2.1.25
   4-methyl-2-oxopentanoate + Coenzyme A + Nicotinamide adenine dinucleotide <=> Carbon dioxide + Isovaleryl-CoA + Nicotinamide adenine dinucleotide - reduced  (cytosol)

12. Dihydroxy-acid dehydratase (2,3-dihydroxy-3-methylpentanoate), EC 4.2.1.9
   (R)-2,3-Dihydroxy-3-methylpentanoate => 3-methyl-2-oxopentanoate + Water  (cytosol)
   Genes: ilvD [WP_002268685.1] or KAU_RS0109460

13. (2R,3S)-3-methylmalate:NAD+ oxidoreductase
   D-erythro-3-Methylmalate + Nicotinamide adenine dinucleotide => 2-Oxobutanoate + Carbon dioxide + Nicotinamide adenine dinucleotide - reduced  (cytosol)
   Genes: WP_002262707.1 or KAU_RS0106200 or WP_019316511.1

14. (S)-2-Aceto-2-hydroxybutanoate pyruvate-lyase (carboxylating), EC 2.2.1.6
   2-Oxobutanoate + Hydroxy ethyl Thiamin diphosphate <=> (S)-2-Aceto-2-hydroxybutanoate + Thiamine diphosphate  (cytosol)
   Genes: (KAU_RS0100975 and (ilvN [WP_002262761.1] or KAU_RS0100980)) or (WP_019319862.1 or WP_019320074.1)

15. pyruvatethiamin diphosphate acetaldehydetransferase, EC 2.2.1.6
   proton + Pyruvate + Thiamine diphosphate => Carbon dioxide + Hydroxy ethyl Thiamin diphosphate  (cytosol)
   Genes: ((KAU_RS0100980 or ilvN [WP_002262761.1]) and KAU_RS0100975) or KAU_RS0106490 or (KAU_RS0106345 and KAU_RS0106350) or (WP_019319862.1 or WP_019320074.1)

16. 2-Acetolactate pyruvate-lyase (carboxylating), EC 2.2.1.6
   (S)-2-Acetolactate + Thiamine diphosphate <=> Hydroxy ethyl Thiamin diphosphate + Pyruvate  (cytosol)
   Genes: ((ilvN [WP_002262761.1] or KAU_RS0100980) and KAU_RS0100975) or KAU_RS0106490 or (WP_019319862.1 or WP_019320074.1)

17. acetolactate synthase, EC 2.2.1.6
   proton + 2 Pyruvate => (S)-2-Acetolactate + Carbon dioxide  (cytosol)
   Genes: WP_019320074.1 or WP_019319862.1

18. (S)-2-Acetolactate isomerase, EC 5.4.99.3, 1.1.1.86
   (S)-2-Acetolactate <=> 2-Oxo-3-hydroxyisovalerate  (cytosol)
   Genes: ilvC [WP_002262760.1] or KAU_RS0100985

19. ketol-acid reductoisomerase (2,3-dihydroxy-3-methylbutanoate), EC 1.1.1.86
   (R)-2,3-Dihydroxy-3-methylbutanoate + Nicotinamide adenine dinucleotide phosphate <=> 2-Oxo-3-hydroxyisovalerate + proton + Nicotinamide adenine dinucleotide phosphate - reduced  (cytosol)
   Genes: (KAU_RS0100985 or ilvC [WP_002262760.1]) or (ilvC [WP_002262760.1] or KAU_RS0100985)

20. ketol-acid reductoisomerase (2,3-dihydroxy-3-methylbutanoate), EC 1.1.1.86
   (R)-2,3-Dihydroxy-3-methylbutanoate + Nicotinamide adenine dinucleotide phosphate <=> (S)-2-Acetolactate + proton + Nicotinamide adenine dinucleotide phosphate - reduced  (cytosol)
   Genes: (ilvC [WP_002262760.1] or KAU_RS0100985) or (ilvC [WP_002262760.1] or KAU_RS0100985)

21. Lipoamide synthase, EC 1.2.4.1
   S-Acetyldihydrolipoamide + Thiamine diphosphate => Hydroxy ethyl Thiamin diphosphate + lipoamide  (cytosol)
   Genes: KAU_RS0106350 and KAU_RS0106345

22. 3-isopropylmalate dehydrogenase (EC 1.1.1.85)
   3-Carboxy-2-hydroxy-4-methylpentanoate + Nicotinamide adenine dinucleotide <=> 3-Carboxy-4-methyl-2-oxopentanoate + proton + Nicotinamide adenine dinucleotide - reduced  (cytosol)
   Genes: (WP_019316511.1 or WP_002262707.1 or KAU_RS0106200) or (WP_019316511.1 or WP_002262707.1 or KAU_RS0106200)

23. 2-Oxo-4-methyl-3-carboxypentanoate decarboxylation, EC 1.1.1.85
   3-Carboxy-4-methyl-2-oxopentanoate + proton => 4-methyl-2-oxopentanoate + Carbon dioxide  (cytosol)
   Genes: WP_002262707.1 or KAU_RS0106200 or WP_019316511.1

24. 3-isopropylmalate dehydratase, EC 4.2.1.33
   3-Carboxy-2-hydroxy-4-methylpentanoate <=> 2-Isopropylmaleate + Water  (cytosol)
   Genes: (KAU_RS0106190 or leuD [WP_002262705.1]) or (leuC [WP_002262706.1] or KAU_RS0106195) or ((KAU_RS0106195 or leuC [WP_002262706.1]) and (KAU_RS0106190 or leuD [WP_002262705.1]))

25. 2-isopropylmalate hydratase, EC 4.2.1.33
   2-Isopropylmaleate + Water <=> 3-Carboxy-3-hydroxy-4-methylpentanoate  (cytosol)
   Genes: (KAU_RS0106190 or leuD [WP_002262705.1]) or (KAU_RS0106195 or leuC [WP_002262706.1]) or ((KAU_RS0106195 or leuC [WP_002262706.1]) and (leuD [WP_002262705.1] or KAU_RS0106190))

26. (2R,3S)-2-methylmalyl-CoA hydro-lyase (2-methylfumaryl-CoA-forming)
   L-erythro-3-Methylmalyl-CoA <=> Water + proton + Mesaconyl-CoA  (cytosol)
   Genes: WP_002351699.1

Genes: ilvC, KAU_RS0100985, I6L88_RS02730, KAU_RS0106205, KAU_RS0100975, ilvN, KAU_RS0100980, WP_019319862.1, WP_019320074.1, KAU_RS0106490, KAU_RS0106345, KAU_RS0106350, KAU_RS0104315, KAU_RS0109460, ilvD, KAU_RS0105460, WP_002262707.1, KAU_RS0106200, WP_019316511.1, KAU_RS0106190, leuD, leuC, KAU_RS0106195, WP_002351699.1